One subsystem of 401472.3 (emmamglass/ProbioticsAndWomensHealth), a genome-scale metabolic model of Corynebacterium ureicelerivorans: 17 reactions and 13 genes.
The model file names no subsystems; reactions are grouped by the subsystem or pathway that their identifiers have in BiGG, VMH, KEGG or MetaCyc, so a group may be only a fragment of its pathway.
Identifiers like cuv:CUREI_00990 are KEGG genes, often of other species, which seem to stand in for this genome's matching genes.

1. Acyl-Coenzyme A Ligase, EC 6.2.1.3
   Palmitate + ATP + CoA → Palmitoyl-CoA + PPi + AMP + H+  (cytosol)
   Genes: cuv:CUREI_00990 or cuv:CUREI_08645 or noa:BKM31_38250 or kbs:EPA93_24035 or str:Sterm_3746 or cuv:CUREI_00995 or cuh:BJN34_17950

2. 3-oxo-hexanoyl-[acyl-carrier protein] synthase, EC 2.3.1.179, 2.3.1.180, 2.3.1.41
   Butyryl-ACP + Malonyl-acyl-carrierprotein- ⇌ 3-Oxohexanoyl-[acp] + CO2 + ACP  (cytosol)
   Genes: fjo:Fjoh_4313

3. 3-Hydroxyhexanoyl-[Acyl-Carrier Protein] Reductase, EC 1.1.1.100, 2.3.1.85, 2.3.1.86
   D-3-Hydroxyhexanoyl-[acp] + NADP ⇌ NADPH + 3-Oxohexanoyl-[acp]  (cytosol)
   Genes: pxl:BS614_00855

4. 3-oxoacyl-[acyl-carrier-protein] synthase, EC 2.3.1.179, 2.3.1.180, 2.3.1.41
   Myristoyl-ACP + Malonyl-acyl-carrierprotein- ⇌ 3-oxohexadecanoyl-acp + CO2 + ACP  (cytosol)
   Genes: fjo:Fjoh_4313

5. (3R)-3-Hydroxypalmitoyl-[acyl-carrier-protein]:NADP+ oxidoreductase, EC 1.1.1.100, 2.3.1.85, 2.3.1.86
   R-3-hydroxypalmitoyl-acyl-carrierprotein- + NADP + 2 H+ ⇌ NADPH + 3-oxohexadecanoyl-acp  (cytosol)
   Genes: pxl:BS614_00855

6. 3-oxo-decanoyl-[acyl-carrier protein] synthase, EC 2.3.1.179, 2.3.1.180, 2.3.1.41
   Octanoyl-ACP + Malonyl-acyl-carrierprotein- ⇌ 3-oxodecanoyl-acp + CO2 + ACP  (cytosol)
   Genes: fjo:Fjoh_4313

7. (3R)-3-Hydroxydecanoyl-[acyl-carrier-protein]:NADP+ oxidoreductase, EC 1.1.1.100, 2.3.1.85, 2.3.1.86
   (R)-3-Hydroxydecanoyl-[acyl-carrier protein] + NADP ⇌ NADPH + H+ + 3-oxodecanoyl-acp  (cytosol)
   Genes: pxl:BS614_00855

8. Beta-Ketoacyl-Acp Synthetase, EC 2.3.1.179, 2.3.1.180, 2.3.1.41
   Dodecanoyl-ACP + Malonyl-acyl-carrierprotein- ⇌ 3-oxotetradecanoyl-acp + CO2 + ACP  (cytosol)
   Genes: fjo:Fjoh_4313

9. 3-Oxo-Meristoyl-[Acyl-Carrier Protein] Reductase, EC 1.1.1.100, 2.3.1.85, 2.3.1.86
   HMA + NADP ⇌ NADPH + 3-oxotetradecanoyl-acp  (cytosol)
   Genes: pxl:BS614_00855

10. 3-oxo-octanoyl-[acyl-carrier protein] synthase, EC 2.3.1.179, 2.3.1.180, 2.3.1.41
   Hexanoyl-ACP + H+ + Malonyl-acyl-carrierprotein- ⇌ 3-oxooctanoyl-acp + CO2 + ACP  (cytosol)
   Genes: fjo:Fjoh_4313

11. (3R)-3-Hydroxyoctanoyl-[acyl-carrier-protein]:NADP+ oxidoreductase, EC 1.1.1.100, 2.3.1.85, 2.3.1.86
   (R)-3-Hydroxyoctanoyl-[acyl-carrier protein] + NADP ⇌ NADPH + H+ + 3-oxooctanoyl-acp  (cytosol)
   Genes: pxl:BS614_00855

12. Acetoacetyl-[Acyl-Carrier Protein] Synthase, EC 2.3.1.179, 2.3.1.180, 2.3.1.41
   Acetyl-ACP + Malonyl-acyl-carrierprotein- ⇌ Acetoacetyl-ACP + CO2 + ACP  (cytosol)
   Genes: fjo:Fjoh_4313

13. (3R)-3-Hydroxybutanoyl-[acyl-carrier protein]:NADP+ oxidoreductase, EC 1.1.1.100, 2.3.1.85, 2.3.1.86
   (R)-3-Hydroxybutanoyl-[acyl-carrier protein] + NADP ⇌ NADPH + Acetoacetyl-ACP  (cytosol)
   Genes: pxl:BS614_00855

14. 3-oxo-dodecanoyl-[acyl-carrier protein] synthase, EC 2.3.1.179, 2.3.1.180, 2.3.1.41
   Decanoyl-ACP + Malonyl-acyl-carrierprotein- ⇌ 3-oxododecanoyl-acp + CO2 + ACP  (cytosol)
   Genes: fjo:Fjoh_4313

15. 3-Oxo-Dodecanoyl-[Acyl-Carrier Protein] Reductase, EC 1.1.1.100, 2.3.1.85, 2.3.1.86
   D-3-Hydroxydodecanoyl-[acp] + NADP ⇌ NADPH + 3-oxododecanoyl-acp  (cytosol)
   Genes: pxl:BS614_00855

16. 3-Oxoacyl-[Acyl-Carrier-Protein] Synthase Homolog, EC 2.3.1.-, 2.3.1.179, 2.3.1.41
   hexadecanoyl-acp + H+ + Malonyl-acyl-carrierprotein- ⇌ 3-Oxostearoyl-[acp] + CO2 + ACP  (cytosol)
   Genes: fjo:Fjoh_4313

17. ACCOACr, EC 6.4.1.2
   ATP + Acetyl-CoA + H2CO3 → Malonyl-CoA + ADP + Phosphate + H+  (cytosol)
   Genes: cuv:CUREI_02835 or cuv:CUREI_03890 or cuv:CUREI_02245 or cuv:CUREI_02840

Genes: cuv:CUREI_00990, cuv:CUREI_08645, noa:BKM31_38250, kbs:EPA93_24035, str:Sterm_3746, cuv:CUREI_00995, cuh:BJN34_17950, fjo:Fjoh_4313, cuv:CUREI_02835, cuv:CUREI_03890, cuv:CUREI_02245, cuv:CUREI_02840, pxl:BS614_00855

Subsystem: Fatty acid biosynthesis